thiazole component of thiamine diphosphate biosynthesis I in an organism or community that the file does not name
Subsystem of SRR22360832_bin.28 (ParkinsonLab/Chicken_microbiome), a genome-scale metabolic model of an organism or community that the file does not name. It holds 3 reactions and 3 genes.

1. 1-Deoxy-D-xylulose-5-phosphate pyruvate-lyase (carboxylating), EC 2.2.1.7, 4.1.3.37
   H+ + Pyruvate + Glyceraldehyde3-phosphate -> CO2 + 1-deoxy-D-xylulose5-phosphate  (cytosol)
   Genes: k141_116018_11601_10057
   KEGG R05636; MetaNetX MNXR97831

2. RXN-9787, EC 2.8.1.7
   L-Cysteine + a [ThiI sulfur-carrier protein]-L-cysteine -> L-Alanine + a ThiI persulfide  (cytosol)
   Genes: k141_164224_8020_6971 or k141_94166_23116_21950

3. RXN-9788, EC 2.8.1.7
   a ThiI persulfide + Adenylated-ThiS-Proteins + 2 Reducedferredoxin -> AMP + a [ThiI sulfur-carrier protein]-L-cysteine + C-terminal Gly-NH-CH(2)-C(O)SH residue + 2 Oxidizedferredoxin  (cytosol)
   Genes: k141_164224_8020_6971 or k141_94166_23116_21950

Genes: k141_116018_11601_10057, k141_164224_8020_6971, k141_94166_23116_21950